bin14_SPAdes_re-assembly_contigs.fa_assembly.RAST.mdl (vicru93/Community-scale-metabolic-modelling-in-AD): Cysteine and methionine metabolism
Organism: an organism or community that the file does not name
15 reactions and 31 genes.
The model file names no subsystems; reactions are grouped by the subsystem or pathway that their identifiers have in BiGG, VMH, KEGG or MetaCyc, so a group may be only a fragment of its pathway.

1. acetyl-CoA:L-serine O-acetyltransferase (rxn00423_c0), EC 2.3.1.30
   Acetyl-CoA + L-Serine → CoA + O-Acetyl-L-serine  (cytosol)
   Genes: bin14_SPAdes_re-assembly_contigs.fa_assembly.RAST.CDS.595_mRNA and bin14_SPAdes_re-assembly_contigs.fa_assembly.RAST.CDS.595

2. O3-acetyl-L-serine:hydrogen-sulfide 2-amino-2-carboxyethyltransferase (rxn00649_c0), EC 2.5.1.47, 2.5.1.65
   H2S + O-Acetyl-L-serine → Acetate + L-Cysteine  (cytosol)
   Genes: bin14_SPAdes_re-assembly_contigs.fa_assembly.RAST.CDS.813_mRNA and bin14_SPAdes_re-assembly_contigs.fa_assembly.RAST.CDS.1487_mRNA and bin14_SPAdes_re-assembly_contigs.fa_assembly.RAST.CDS.1487 and bin14_SPAdes_re-assembly_contigs.fa_assembly.RAST.CDS.813

3. L-Cysteine:2-oxoglutarate aminotransferase (rxn00647_c0), EC 2.6.1.1, 2.6.1.3
   2-Oxoglutarate + L-Cysteine ⇌ L-Glutamate + Mercaptopyruvate  (cytosol)
   Genes: bin14_SPAdes_re-assembly_contigs.fa_assembly.RAST.CDS.1516_mRNA and bin14_SPAdes_re-assembly_contigs.fa_assembly.RAST.CDS.1477_mRNA and bin14_SPAdes_re-assembly_contigs.fa_assembly.RAST.CDS.1722 and bin14_SPAdes_re-assembly_contigs.fa_assembly.RAST.CDS.47 and bin14_SPAdes_re-assembly_contigs.fa_assembly.RAST.CDS.17 and bin14_SPAdes_re-assembly_contigs.fa_assembly.RAST.CDS.17_mRNA and bin14_SPAdes_re-assembly_contigs.fa_assembly.RAST.CDS.1106 and bin14_SPAdes_re-assembly_contigs.fa_assembly.RAST.CDS.380 and bin14_SPAdes_re-assembly_contigs.fa_assembly.RAST.CDS.47_mRNA and bin14_SPAdes_re-assembly_contigs.fa_assembly.RAST.CDS.1477 and bin14_SPAdes_re-assembly_contigs.fa_assembly.RAST.CDS.380_mRNA and bin14_SPAdes_re-assembly_contigs.fa_assembly.RAST.CDS.855 and bin14_SPAdes_re-assembly_contigs.fa_assembly.RAST.CDS.1516

4. L-Cysteate:2-oxoglutarate aminotransferase (rxn01757_c0), EC 2.6.1.1
   2-Oxoglutarate + L-Cysteate ⇌ L-Glutamate + 3-Sulfopyruvate  (cytosol)
   Genes: bin14_SPAdes_re-assembly_contigs.fa_assembly.RAST.CDS.1516_mRNA and bin14_SPAdes_re-assembly_contigs.fa_assembly.RAST.CDS.1477_mRNA and bin14_SPAdes_re-assembly_contigs.fa_assembly.RAST.CDS.1722 and bin14_SPAdes_re-assembly_contigs.fa_assembly.RAST.CDS.47 and bin14_SPAdes_re-assembly_contigs.fa_assembly.RAST.CDS.17 and bin14_SPAdes_re-assembly_contigs.fa_assembly.RAST.CDS.17_mRNA and bin14_SPAdes_re-assembly_contigs.fa_assembly.RAST.CDS.1106 and bin14_SPAdes_re-assembly_contigs.fa_assembly.RAST.CDS.380 and bin14_SPAdes_re-assembly_contigs.fa_assembly.RAST.CDS.47_mRNA and bin14_SPAdes_re-assembly_contigs.fa_assembly.RAST.CDS.1477 and bin14_SPAdes_re-assembly_contigs.fa_assembly.RAST.CDS.380_mRNA and bin14_SPAdes_re-assembly_contigs.fa_assembly.RAST.CDS.855 and bin14_SPAdes_re-assembly_contigs.fa_assembly.RAST.CDS.1516

5. O-Succinyl-L-homoserine succinate-lyase (adding cysteine) (rxn15395_c0), EC 4.2.99.9, 2.5.1.48
   L-Cysteine + O-Succinyl-L-homoserine → Succinate + H+ + (2R)-2-azaniumyl-4-{[(2R)-2-azaniumyl-2-carboxylatoethyl]sulfanyl}butanoate  (cytosol)
   Genes: bin14_SPAdes_re-assembly_contigs.fa_assembly.RAST.CDS.1719

6. O-acetyl-L-homoserine:hydrogen sulfide S-(3-amino-3-carboxypropyl)transferase (rxn00952_c0), EC 2.5.1.49, 4.2.99.10
   H2S + O-Acetyl-L-homoserine → Acetate + Homocysteine  (cytosol)
   Genes: bin14_SPAdes_re-assembly_contigs.fa_assembly.RAST.CDS.1719

7. 5-Methyltetrahydrofolate:L-homocysteine S-methyltransferase (rxn00693_c0), EC 2.1.1.13
   Homocysteine + 5-Methyltetrahydrofolate ⇌ L-Methionine + Tetrahydrofolate  (cytosol)
   Genes: bin14_SPAdes_re-assembly_contigs.fa_assembly.RAST.CDS.321_mRNA and bin14_SPAdes_re-assembly_contigs.fa_assembly.RAST.CDS.321

8. L-methionine:oxidized-thioredoxin S-oxidoreductase (rxn06077_c0), EC 1.8.4.13, 1.8.4.14
   H2O + L-Methionine + trdox ⇌ L-Methionine S-oxide + trdrd  (cytosol)
   Genes: bin14_SPAdes_re-assembly_contigs.fa_assembly.RAST.CDS.313_mRNA and bin14_SPAdes_re-assembly_contigs.fa_assembly.RAST.CDS.313

9. O-acetyl-L-homoserine acetate-lyase (L-homocysteine forming) (rxn06078_c0)
   H2S2O3 + O-Acetyl-L-homoserine + trdrd → Acetate + H+ + Sulfite + Homocysteine + trdox  (cytosol)
   Genes: bin14_SPAdes_re-assembly_contigs.fa_assembly.RAST.CDS.1719

10. S-Adenosyl-L-homocysteine hydrolase (rxn00141_c0), EC 3.3.1.1
   H2O + S-Adenosyl-homocysteine → Homocysteine + Adenosine  (cytosol)
   Genes: bin14_SPAdes_re-assembly_contigs.fa_assembly.RAST.CDS.872_mRNA and bin14_SPAdes_re-assembly_contigs.fa_assembly.RAST.CDS.872

11. Succinyl-CoA:L-homoserine O-succinyltransferase (rxn01304_c0), EC 2.3.1.46
   Succinyl-CoA + L-Homoserine → CoA + O-Succinyl-L-homoserine  (cytosol)
   Genes: bin14_SPAdes_re-assembly_contigs.fa_assembly.RAST.CDS.489_mRNA and bin14_SPAdes_re-assembly_contigs.fa_assembly.RAST.CDS.489

12. O4-succinyl-L-homoserine:hydrogen sulfide S-(3-amino-3-carboxypropyl)transferase (rxn05957_c0), EC 2.5.1.-, 2.5.1.48
   H2S + O-Succinyl-L-homoserine → Succinate + Homocysteine  (cytosol)
   Genes: bin14_SPAdes_re-assembly_contigs.fa_assembly.RAST.CDS.1719

13. S-Adenosylmethioninamine:putrescine 3-aminopropyltransferase (rxn01406_c0), EC 2.5.1.16
   Putrescine + S-Adenosylmethioninamine → H+ + 5-Methylthioadenosine + Spermidine  (cytosol)
   Genes: bin14_SPAdes_re-assembly_contigs.fa_assembly.RAST.CDS.664_mRNA and bin14_SPAdes_re-assembly_contigs.fa_assembly.RAST.CDS.664

14. S-adenosyl-L-methionine methylthioadenosine-lyase (1-aminocyclopropane-1-carboxylate-forming) (rxn00128_c0), EC 4.4.1.14
   H+ + 5-Methylthioadenosine + 1-Aminocyclopropane-1-carboxylate → S-Adenosyl-L-methionine  (cytosol)

15. S-adenosyl-L-methionine carboxy-lyase [(5-deoxy-5-adenosyl)(3-aminopropyl)methylsulfonium-forming] (rxn00127_c0), EC 4.1.1.50
   S-Adenosyl-L-methionine + H+ → CO2 + S-Adenosylmethioninamine  (cytosol)
   Genes: bin14_SPAdes_re-assembly_contigs.fa_assembly.RAST.CDS.662

Genes: bin14_SPAdes_re-assembly_contigs.fa_assembly.RAST.CDS.595_mRNA, bin14_SPAdes_re-assembly_contigs.fa_assembly.RAST.CDS.595, bin14_SPAdes_re-assembly_contigs.fa_assembly.RAST.CDS.813_mRNA, bin14_SPAdes_re-assembly_contigs.fa_assembly.RAST.CDS.1487_mRNA, bin14_SPAdes_re-assembly_contigs.fa_assembly.RAST.CDS.1487, bin14_SPAdes_re-assembly_contigs.fa_assembly.RAST.CDS.813, bin14_SPAdes_re-assembly_contigs.fa_assembly.RAST.CDS.1719, bin14_SPAdes_re-assembly_contigs.fa_assembly.RAST.CDS.1516_mRNA, bin14_SPAdes_re-assembly_contigs.fa_assembly.RAST.CDS.1477_mRNA, bin14_SPAdes_re-assembly_contigs.fa_assembly.RAST.CDS.1722, bin14_SPAdes_re-assembly_contigs.fa_assembly.RAST.CDS.47, bin14_SPAdes_re-assembly_contigs.fa_assembly.RAST.CDS.17, bin14_SPAdes_re-assembly_contigs.fa_assembly.RAST.CDS.17_mRNA, bin14_SPAdes_re-assembly_contigs.fa_assembly.RAST.CDS.1106, bin14_SPAdes_re-assembly_contigs.fa_assembly.RAST.CDS.380, bin14_SPAdes_re-assembly_contigs.fa_assembly.RAST.CDS.47_mRNA, bin14_SPAdes_re-assembly_contigs.fa_assembly.RAST.CDS.1477, bin14_SPAdes_re-assembly_contigs.fa_assembly.RAST.CDS.380_mRNA, bin14_SPAdes_re-assembly_contigs.fa_assembly.RAST.CDS.855, bin14_SPAdes_re-assembly_contigs.fa_assembly.RAST.CDS.1516, bin14_SPAdes_re-assembly_contigs.fa_assembly.RAST.CDS.313_mRNA, bin14_SPAdes_re-assembly_contigs.fa_assembly.RAST.CDS.313, bin14_SPAdes_re-assembly_contigs.fa_assembly.RAST.CDS.321_mRNA, bin14_SPAdes_re-assembly_contigs.fa_assembly.RAST.CDS.321, bin14_SPAdes_re-assembly_contigs.fa_assembly.RAST.CDS.664_mRNA, bin14_SPAdes_re-assembly_contigs.fa_assembly.RAST.CDS.664, bin14_SPAdes_re-assembly_contigs.fa_assembly.RAST.CDS.872_mRNA, bin14_SPAdes_re-assembly_contigs.fa_assembly.RAST.CDS.872, bin14_SPAdes_re-assembly_contigs.fa_assembly.RAST.CDS.489_mRNA, bin14_SPAdes_re-assembly_contigs.fa_assembly.RAST.CDS.489, bin14_SPAdes_re-assembly_contigs.fa_assembly.RAST.CDS.662